One subsystem of AGORA2 Escherichia coli TW10722, a genome-scale metabolic model of Escherichia coli TW10722, version 2.01: 27 reactions and 29 genes.

1. 3-hydroxycinnamate hydroxylase, EC 1.14.13.-
   3-hydroxycinnamic acid + H+ + NADH + O2 -> 2,3-dihydroxicinnamic acid + H2O + NAD+  (cytosol)
   Genes: TW10722_RS0111430
   MetaNetX MNXR156

2. 3-(3-hydroxy-phenyl)propionate hydroxylase, EC 1.14.13.-
   3-(3-hydroxy-phenyl)propionate + H+ + NADH + O2 -> 3-(2,3-Dihydroxyphenyl)propanoate + H2O + NAD+  (cytosol)
   Genes: TW10722_RS0111430
   MetaNetX MNXR162

3. Cinnamate dioxygenase, EC 1.14.12.19, 1.14.12.-
   trans-Cinnamate + H+ + NADH + O2 -> cis-3-(3-carboxyethenyl)-3,5-cyclohexadiene-1,2-diol + NAD+  (cytosol)
   Genes: TW10722_RS0113895 or TW10722_RS0113900
   MetaNetX MNXR1169

4. 2,3-dihydroxycinnamate dehydrogenase, EC 1.3.1.87
   cis-3-(3-carboxyethenyl)-3,5-cyclohexadiene-1,2-diol + NAD+ -> 2,3-dihydroxicinnamic acid + H+ + NADH  (cytosol)
   Genes: TW10722_RS0113910
   MetaNetX MNXR1546

5. 3-deoxy-D-arabino-heptulosonate 7-phosphate synthetase, EC 4.1.2.15
   D-Erythrose 4-phosphate + H2O + Phosphoenolpyruvate -> 2-Dehydro-3-deoxy-D-arabino-heptonate 7-phosphate + phosphate  (cytosol)
   Genes: (TW10722_RS0114210 or TW10722_RS0116180 or TW10722_RS0106045) and unknown genes
   MetaNetX MNXR1486

6. 3-dehydroquinate synthase, EC 4.2.3.4
   2-Dehydro-3-deoxy-D-arabino-heptonate 7-phosphate -> 3-Dehydroquinate + phosphate  (cytosol)
   Genes: TW10722_RS0107230
   MetaNetX MNXR1594

7. 3-dehydroquinate dehydratase, irreversible, EC 4.2.1.10
   3-Dehydroquinate -> 3-Dehydroshikimate + H2O  (cytosol)
   Genes: TW10722_RS0116235
   MetaNetX MNXR55233

8. shikimate dehydrogenase, EC 1.1.1.25
   3-Dehydroshikimate + H+ + NADPH <-> NADP+ + Shikimate  (cytosol)
   Genes: TW10722_RS0107700 or TW10722_RS0116240
   MetaNetX MNXR55917

9. shikimate kinase, EC 2.7.1.71
   ATP + Shikimate -> ADP + H+ + Shikimate 5-phosphate  (cytosol)
   Genes: 913090.3.1446_1.peg
   MetaNetX MNXR4842

10. 3-phosphoshikimate 1-carboxyvinyltransferase, EC 2.5.1.19
   Phosphoenolpyruvate + Shikimate 5-phosphate <-> 5-O-(1-Carboxyvinyl)-3-phosphoshikimate + phosphate  (cytosol)
   Genes: 913090.3.11_6.peg
   MetaNetX MNXR4464

11. chorismate synthase, EC 4.2.3.5
   5-O-(1-Carboxyvinyl)-3-phosphoshikimate -> chorismate + phosphate  (cytosol)
   Genes: 913090.3.498_9.peg
   MetaNetX MNXR1160

12. chorismate mutase, EC 5.4.99.5
   chorismate -> Prephenate  (cytosol)
   Genes: 913090.3.2864_10_13.peg or 913090.3.2865_10_23.peg
   MetaNetX MNXR1159

13. L-arogenate:2-oxoglutarate aminotransferase, EC 2.6.1.57
   L-Arogenate + Oxaloacetate <-> L-aspartate + Prephenate  (cytosol)
   Genes: 913090.3.2528_20.peg or 913090.3.31_21.peg or 913090.3.4076_16.peg or 913090.3.809_21.peg or 913090.3.893_21.peg
   MetaNetX MNXR8691

14. prephenate dehydratase, EC 4.2.1.51
   H+ + Prephenate -> CO2 + H2O + keto-phenylpyruvate  (cytosol)
   Genes: 913090.3.2864_10_13.peg
   MetaNetX MNXR4404

15. Phenylalanine Transaminase, EC 2.6.1.1, 2.6.1.42, 2.6.1.5, 2.6.1.57, 2.6.1.58, 2.6.1.9
   2-Oxoglutarate + L-phenylalanine <-> L-glutamate + keto-phenylpyruvate  (cytosol)
   Genes: 913090.3.2528_20.peg or 913090.3.31_21.peg or 913090.3.4076_16.peg or 913090.3.809_21.peg or 913090.3.893_21.peg
   Rhea 25155; KEGG R00694; MetaNetX MNXR102631

16. Phenylpyruvate:Oxygen Oxidoreductase (Hydroxylating, Decarboxylating), EC 1.13.11.27
   O2 + keto-phenylpyruvate -> 2-Hydroxyphenylacetate + CO2  (cytosol)
   Genes: TW10722_RS0104485
   Rhea 31110; KEGG R01372; MetaNetX MNXR103126

17. 2-hydroxy-6-ketonona-2,4-dienedioic acid hydrolase, EC 3.7.1.-
   H2O + 2-Hydroxy-6-oxonona-2,4-diene-1,9-dioate -> H+ + 2-Oxopent-4-enoate + Succinate  (cytosol)
   Genes: TW10722_RS0111440
   MetaNetX MNXR71753

18. 2-oxopent-4-enoate hydratase, EC 4.2.1.80
   H2O + 2-Oxopent-4-enoate -> 4-Hydroxy-2-oxopentanoate  (cytosol)
   Genes: TW10722_RS0111445
   MetaNetX MNXR69594

19. 4-hydroxy-2-oxopentanoate aldolase, EC 4.1.3.39
   4-Hydroxy-2-oxopentanoate -> Acetaldehyde + Pyruvate  (cytosol)
   Genes: TW10722_RS0111455
   MetaNetX MNXR2997

20. 2-hydroxy-6-ketononotrienedioate hydrolase, EC 3.7.1.14
   H2O + 2-hydroxy-6-ketononatrienedioate -> Fumarate + H+ + 2-Oxopent-4-enoate  (cytosol)
   Genes: TW10722_RS0111440
   MetaNetX MNXR79300

21. Melilotate 3-monooxygenase, EC 1.14.13.4
   H+ + Melilotate + NADH + O2 -> 3-(2,3-Dihydroxyphenyl)propanoate + H2O + NAD+  (cytosol)
   Genes: TW10722_RS0111430
   MetaNetX MNXR7422

22. Phenylpropanoate Dioxygenase, EC 1.14.12.19
   H+ + NADH + O2 + Phenylpropanoate -> cis-3-(3-carboxyethyl)-3,5-cyclohexadiene-1,2-diol + NAD+  (cytosol)
   Genes: TW10722_RS0113895 or TW10722_RS0113900 or (TW10722_RS0113915 and TW10722_RS0113905)
   MetaNetX MNXR4410

23. 2,3-dihydroxyphenylpropionate dehydrogenase, EC 1.3.1.87
   cis-3-(3-carboxyethyl)-3,5-cyclohexadiene-1,2-diol + NAD+ -> 3-(2,3-Dihydroxyphenyl)propanoate + H+ + NADH  (cytosol)
   Genes: TW10722_RS0113910
   MetaNetX MNXR1582

24. Phenylacetaldehyde:NAD+ Oxidoreductase Phenylalanine Metabolism Styrene Degradation, EC 1.2.1.5
   H2O + NAD+ + phenylacetaldehyde -> 2 H+ + NADH + phenylacetate  (cytosol)
   Genes: TW10722_RS0121830
   MetaNetX MNXR652

25. Phenylacetate Coenzyme A Ligase, EC 6.2.1.30
   ATP + CoA + phenylacetate -> AMP + phenylacetyl-CoA(4-) + Diphosphate  (cytosol)
   Genes: TW10722_RS0121585
   Rhea 20959; KEGG R02539; MetaNetX MNXR102315

26. predicted multicomponent oxygenase/reductase subunit for phenylacetic acid degradation, EC 1.14.13.149
   H2O + O2 + phenylacetyl-CoA(4-) -> cis-dihydrodiol derivative of phenylacetyl-CoA  (cytosol)

27. Beta-ketoadipyl-CoA thiolase, EC 2.3.1.16
   CoA + cis-dihydrodiol derivative of phenylacetyl-CoA + H2O -> Acetyl-CoA + 3-hydroxyadipyl-CoA  (cytosol)

Genes: TW10722_RS0111430, 913090.3.2864_10_13.peg, 913090.3.2865_10_23.peg, 913090.3.498_9.peg, TW10722_RS0113895, TW10722_RS0113900, TW10722_RS0114210, TW10722_RS0116180, TW10722_RS0106045, TW10722_RS0113910, TW10722_RS0107230, TW10722_RS0116235, TW10722_RS0111440, TW10722_RS0111455, 913090.3.2528_20.peg, 913090.3.31_21.peg, 913090.3.4076_16.peg, 913090.3.809_21.peg, 913090.3.893_21.peg, TW10722_RS0111445, TW10722_RS0121585, TW10722_RS0104485, TW10722_RS0113915, TW10722_RS0113905, 913090.3.11_6.peg, TW10722_RS0107700, TW10722_RS0116240, 913090.3.1446_1.peg, TW10722_RS0121830

Subsystem: Phenylalanine metabolism